Polyprenyl Metabolism in an organism or community that the file does not name
Subsystem of SRR9275136.asm1 (Gibbons-Lab/2021_microbiome_course_data), a genome-scale metabolic model of an organism or community that the file does not name. It holds 8 reactions and 3 genes.
The model file names no subsystems; reactions are grouped by the subsystem or pathway that their identifiers have in BiGG, VMH, KEGG or MetaCyc, so a group may be only a fragment of its pathway.

1. HMEDS
   2-C-methyl-D-erythritol 2,4-cyclodiphosphate + 2 Reduced ferredoxin → 2 Oxidized ferredoxin + H2O + Hmbpp c  (cytosol)
   Genes: k141_36_208

2. HMEDR
   2 H+ + Hmbpp c + NADH → H2O + Isopentenyl diphosphate + NAD+  (cytosol)
   Genes: k141_36_110

3. DCPDPS
   Farnesyl diphosphate + 7 Isopentenyl diphosphate → (E,E,E,E,E,E,E,Z,Z) Decaprenyl diphosphate + 7 Diphosphate  (cytosol)

4. UDPDPS2
   (E,E,E,E,E,E,E,Z,Z) Decaprenyl diphosphate + Isopentenyl diphosphate + H+ → Diphosphate + Undecaprenyl diphosphate  (cytosol)
   Genes: k141_36_205

5. Decaprenyl synthase (DPPS), EC 2.5.1.91
   Farnesyl diphosphate + 7 Isopentenyl diphosphate → All trans Decaprenyl diphosphate + 7 Diphosphate  (cytosol)
   Genes: k141_36_205

6. Undecaprenyl-diphosphate synthase (UDPDPS)
   All trans Decaprenyl diphosphate + Isopentenyl diphosphate + H+ → Diphosphate + Undecaprenyl diphosphate  (cytosol)
   Genes: k141_36_205

7. IPDPUDCT
   Geranylgeranyl diphosphate + 7 Isopentenyl diphosphate + H+ → 7 Diphosphate + Undecaprenyl diphosphate  (cytosol)
   Genes: k141_36_205

8. 2C-methyl-D-erythritol 2,4 cyclodiphosphate dehydratase (MECDPDH)
   2-C-methyl-D-erythritol 2,4-cyclodiphosphate + H+ → 1-hydroxy-2-methyl-2-(E)-butenyl 4-diphosphate + H2O  (cytosol)
   Genes: k141_36_208

Genes: k141_36_205, k141_36_110, k141_36_208